EMBL GEMs Lactonifactor longoviformis DSM 17459: Glycolysis / Gluconeogenesis
Organism: Lactonifactor longoviformis DSM 17459
22 reactions and 40 genes.
The model file names no subsystems; reactions are grouped by the subsystem or pathway that their identifiers have in BiGG, VMH, KEGG or MetaCyc, so a group may be only a fragment of its pathway.

reaction | equation | compartment | EC | gene rule | PMID
ALCD2y: Alcohol dehydrogenase (ethanol, NADP) | Ethanol + Nicotinamide adenine dinucleotide phosphate ⇌ Acetaldehyde + H+ + Nicotinamide adenine dinucleotide phosphate - reduced | cytosol | 1.1.1.1, 1.1.1.184, 1.1.1.2 | WP_072848868.1 | -
ENO: Enolase | D-Glycerate 2-phosphate ⇌ H2O + Phosphoenolpyruvate | cytosol | 4.2.1.11 | WP_072849886.1 | -
PYK: Pyruvate kinase | ADP + H+ + Phosphoenolpyruvate → ATP + Pyruvate | cytosol | 2.7.1.40 | WP_072848476.1 | -
LDH_L: L-lactate dehydrogenase | L-Lactate + Nicotinamide adenine dinucleotide ⇌ H+ + Nicotinamide adenine dinucleotide - reduced + Pyruvate | cytosol | 1.1.1.27 | WP_072851598.1 | -
PDH: Pyruvate dehydrogenase | Coenzyme A + Nicotinamide adenine dinucleotide + Pyruvate → Acetyl-CoA + CO2 + Nicotinamide adenine dinucleotide - reduced | cytosol | 2.3.1.12 | WP_072854129.1 and WP_072854131.1 and WP_072854380.1 and WP_072854716.1 | -
GCCc: Glycine-cleavage complex | Nicotinamide adenine dinucleotide + Dihydrolipolprotein → H+ + Nicotinamide adenine dinucleotide - reduced + Lipoylprotein | cytosol | 1.8.1.4 | WP_072854129.1 | -
PGM: Phosphoglycerate mutase | D-Glycerate 2-phosphate ⇌ 3-Phospho-D-glycerate | cytosol | 5.4.2.12 | WP_072849636.1 or WP_072849896.1 or WP_072851031.1 or WP_072851996.1 | -
PGK: Phosphoglycerate kinase | 3-Phospho-D-glycerate + ATP ⇌ 3-Phospho-D-glyceroyl phosphate + ADP | cytosol | 2.7.2.3 | WP_072848500.1 or WP_072849912.1 or WP_072854282.1 | -
GAPD: Glyceraldehyde-3-phosphate dehydrogenase | Glyceraldehyde 3-phosphate + Nicotinamide adenine dinucleotide + Phosphate ⇌ 3-Phospho-D-glyceroyl phosphate + H+ + Nicotinamide adenine dinucleotide - reduced | cytosol | 1.2.1.59 | WP_072848501.1 or WP_072849914.1 or WP_072852274.1 | -
FBA: Fructose-bisphosphate aldolase | D-Fructose 1,6-bisphosphate ⇌ Dihydroxyacetone phosphate + Glyceraldehyde 3-phosphate | cytosol | 4.1.2.13 | WP_072854199.1 or WP_072854201.1 or WP_072854780.1 | -
TPI: Triose-phosphate isomerase | Dihydroxyacetone phosphate ⇌ Glyceraldehyde 3-phosphate | cytosol | 5.3.1.1 | WP_072849910.1 or WP_072854128.1 or WP_072854282.1 | -
FBP: Fructose-bisphosphatase | D-Fructose 1,6-bisphosphate + H2O → D-Fructose 6-phosphate + Phosphate | cytosol | 3.1.3.11 | WP_072853109.1 | -
PFK: Phosphofructokinase | ATP + D-Fructose 6-phosphate → ADP + D-Fructose 1,6-bisphosphate + H+ | cytosol | 2.7.1.11 | WP_072854179.1 or WP_072854497.1 | -
PGI: Glucose-6-phosphate isomerase | D-Glucose 6-phosphate ⇌ D-Fructose 6-phosphate | cytosol | 5.3.1.9 | WP_072850749.1 | -
G6PP: Glucose-6-phosphate phosphatase | D-Glucose 6-phosphate + H2O → D-Glucose + Phosphate | cytosol | 3.1.3.9 | WP_072851315.1 or WP_072851452.1 | -
HEX1: Hexokinase (D-glucose:ATP) | ATP + D-Glucose → ADP + D-Glucose 6-phosphate + H+ | cytosol | 2.7.1.2 | WP_072853798.1 or WP_072854062.1 or WP_072854592.1 | -
GLBRAN2: 1,4-alpha-glucan branching enzyme (glycogen -> bglycogen) | Glycogen → Branching glycogen | cytosol | 2.4.1.18 | WP_072849878.1 | -
GLCP2: Glycogen phosphorylase | Branching glycogen + Phosphate → D-Glucose 1-phosphate | cytosol | 2.4.1.1 | WP_072850211.1 or WP_072854324.1 | -
GLGC: Glucose-1-phosphate adenylyltransferase | ATP + D-Glucose 1-phosphate + H+ → ADPglucose + Diphosphate | cytosol | 2.7.7.27 | WP_072854481.1 or WP_072854482.1 or WP_084068038.1 | -
GLCS1: Glycogen synthase (ADPGlc) | ADPglucose → ADP + Glycogen + H+ | cytosol | 2.4.1.21 | WP_072849975.1 | -
GLCP: Glycogen phosphorylase | Glycogen + Phosphate → D-Glucose 1-phosphate | cytosol | - | WP_072849878.1 or WP_072850211.1 or WP_072854324.1 | -
GLDBRAN2: Glycogen debranching enzyme (bglycogen -> glycogen) | Branching glycogen → Glycogen | cytosol | 2.4.1.18 | WP_072850181.1 | -